Cell wall biosynthesis in Helicobacter pylori NQ4161
Subsystem of AGORA2 Helicobacter pylori NQ4161, a genome-scale metabolic model of Helicobacter pylori NQ4161, version 2.01. It holds 35 reactions and 26 genes.
Reactions are grouped by the subsystem they have in other AGORA2 strains.

1. R07384 (CDPEAS)
   CMP + 2 H+ + Plasmenylethanolamine <=> 1-Alkenyl-2-acylglycerol + CDP-ethanolamine(1-)  (cytoplasm)
   Genes: WP_000967096.1 or AYS35_RS04435

2. Ethanolamine ammonia-lyase (ETHAAL), EC 4.3.1.7
   Ethanolamine => Acetaldehyde + Ammonium  (cytoplasm)
   Genes: WP_000893825.1 or AYS35_RS00455

3. glucosamine-1-phosphate N-acetyltransferase (G1PACT), EC 2.3.1.157
   Acetyl-CoA + D-Glucosamine 1-phosphate => N-Acetyl-D-glucosamine 1-phosphate + CoA + H+  (cytoplasm)
   Genes: 992030.3.420_5_4.peg

4. glutamine synthetase (uaaAgld) (GLNSP1), EC 6.3.1.2
   ATP + Ammonium + Undecaprenyl-diphospho-N-acetylmuramoyl-(N-acetylglucosamine)-L-alanyl-D-glutamyl-L-lysyl-D-alanyl-D-alanine => ADP + H+ + phosphate + Undecaprenyl-diphospho-N-acetylmuramoyl-(N-acetylglucosamine)-L-alanyl-D-glutaminyl-L-lysyl-D-alanyl-D-alanine  (cytoplasm)
   Genes: AYS35_RS04525

5. Hexadecanoyl(palmitoyl)-glycerol-3-phosphate O-acyltransferase (HDG3PACT)
   Glycerol 3-phosphate + fa6coa,Iso-C16:0 CoA Isohexadecanoyl-CoA <=> 1-hexadecanoyl-sn-glycerol 3-phosphate + CoA  (cytoplasm)
   Genes: WP_001875920.1 or (AYS35_RS07880 and AYS35_RS01265)

6. phosphoglucosamine mutase (PGAMT), EC 5.4.2.10
   D-Glucosamine 1-phosphate <=> D-Glucosamine 6-phosphate  (cytoplasm)
   Genes: 992030.3.1297_3.peg or 992030.3.1433_3.peg

7. Stearoyl-glycerol-3-phosphate O-acyltransferase (SGAT)
   Glycerol 3-phosphate + Stearoyl-CoA (n-C18:0CoA) => 1-octadecanoyl-sn-glycerol 3-phosphate + CoA  (cytoplasm)
   Genes: WP_001875920.1 or (AYS35_RS01265 and AYS35_RS07880)

8. Tetradecanoyl-CoA(myristoyl)-glycerol-3-phosphate O-acyltransferase (TDG3PACT)
   Glycerol 3-phosphate + Tetradecanoyl-CoA (n-C14:0CoA) <=> 1-tetradecanoyl-sn-glycerol 3-phosphate + CoA  (cytoplasm)
   Genes: WP_001875920.1 or (AYS35_RS01265 and AYS35_RS07880)

9. DTDP-4-Dehydrorhamnose 3, 5-Epimerase (TDPDRE), EC 5.1.3.13
   dTDP-4-dehydro-6-deoxy-alpha-D-glucose(2-) => dTDP-4-dehydro-6-deoxy-L-mannose(2-)  (cytoplasm)

10. myristoyl-lipoteichoic acid synthesis (n=24), linked, N-acetylglucosamine substituted (TECA5S140), EC 2.7.8.-
   Myristoyllipoteichoic acid (n=24), linked, unsubstituted + 24 UDP-N-acetyl-alpha-D-glucosamine(2-) <=> 24 H+ + Myristoyllipoteichoic acid (n=24), linked, N-acetyl-D-glucosamine + 24 UDP  (cytoplasm)
   Genes: AYS35_RS05670

11. palmitoyl-lipoteichoic acid synthesis (n=24), linked, N-acetylglucosamine substituted (TECA5S160), EC 2.7.8.-
   Palmitoyllipoteichoic acid (n=24), linked, unsubstituted + 24 UDP-N-acetyl-alpha-D-glucosamine(2-) <=> 24 H+ + Palmitoyllipoteichoic acid (n=24), linked, N-acetyl-D-glucosamine + 24 UDP  (cytoplasm)
   Genes: AYS35_RS05670

12. stearoyl-lipoteichoic acid synthesis (n=24), linked, N-acetylglucosamine substituted (TECA5S180), EC 2.7.8.-
   Stearoyllipoteichoic acid (n=24), linked, unsubstituted + 24 UDP-N-acetyl-alpha-D-glucosamine(2-) <=> 24 H+ + Stearoyllipoteichoic acid (n=24), linked, N-acetyl-D-glucosamine + 24 UDP  (cytoplasm)
   Genes: AYS35_RS05670

13. anteisopentadecanoyl-lipoteichoic acid synthesis (n=24), linked, N-acetylglucosamine substituted (TECA5SAI15), EC 2.7.8.-
   Anteisopentadecanoyllipoteichoic acid (n=24), linked, unsubstituted + 24 UDP-N-acetyl-alpha-D-glucosamine(2-) <=> Anteisopentadecanoyllipoteichoic acid (n=24), linked, N-acetyl-D-glucosamine + 24 H+ + 24 UDP  (cytoplasm)
   Genes: AYS35_RS05670

14. anteisoheptadecanoyl-lipoteichoic acid synthesis (n=24), linked, N-acetylglucosamine substituted (TECA5SAI17), EC 2.7.8.-
   Anteisoheptadecanoyllipoteichoic acid (n=24), linked, unsubstituted + 24 UDP-N-acetyl-alpha-D-glucosamine(2-) <=> Anteisoheptadecanoyllipoteichoic acid (n=24), linked, N-acetyl-D-glucosamine + 24 H+ + 24 UDP  (cytoplasm)
   Genes: AYS35_RS05670

15. isotetradecanoyl-lipoteichoic acid synthesis (n=24), linked, N-acetylglucosamine substituted (TECA5SI14), EC 2.7.8.-
   Isotetradecanoyllipoteichoic acid (n=24), linked, unsubstituted + 24 UDP-N-acetyl-alpha-D-glucosamine(2-) <=> 24 H+ + Isotetradecanoyllipoteichoic acid (n=24), linked, N-acetyl-D-glucosamine + 24 UDP  (cytoplasm)
   Genes: AYS35_RS05670

16. isopentadecanoyl-lipoteichoic acid synthesis (n=24), linked, N-acetylglucosamine substituted (TECA5SI15), EC 2.7.8.-
   Isopentadecanoyllipoteichoic acid (n=24), linked, unsubstituted + 24 UDP-N-acetyl-alpha-D-glucosamine(2-) <=> 24 H+ + Isopentadecanoyllipoteichoic acid (n=24), linked, N-acetyl-D-glucosamine + 24 UDP  (cytoplasm)
   Genes: AYS35_RS05670

17. isohexadecanoyl-lipoteichoic acid synthesis (n=24), linked, N-acetylglucosamine substituted (TECA5SI16), EC 2.7.8.-
   Isohexadecanoyllipoteichoic acid (n=24), linked, unsubstituted + 24 UDP-N-acetyl-alpha-D-glucosamine(2-) <=> 24 H+ + Isohexadecanoyllipoteichoic acid (n=24), linked, N-acetyl-D-glucosamine + 24 UDP  (cytoplasm)
   Genes: AYS35_RS05670

18. isoheptadecanoyl-lipoteichoic acid synthesis (n=24), linked, N-acetylglucosamine substituted (TECA5SI17), EC 2.7.8.-
   Isoheptadecanoyllipoteichoic acid (n=24), linked, unsubstituted + 24 UDP-N-acetyl-alpha-D-glucosamine(2-) <=> 24 H+ + Isoheptadecanoyllipoteichoic acid (n=24), linked, N-acetyl-D-glucosamine + 24 UDP  (cytoplasm)
   Genes: AYS35_RS05670

19. UDP-N-acetylenolpyruvoylglucosamine reductase (UAPGR), EC 1.1.1.158
   H+ + NADPH + UDP-N-acetyl-3-O-(1-carboxyvinyl)-D-glucosamine => NADP+ + UDP-N-acetylmuramate  (cytoplasm)
   Genes: AYS35_RS07410 or WP_000894455.1

20. UDP-N-acetylmuramoyl-L-alanine synthetase (UAMAS), EC 6.3.2.8
   L-alanine + ATP + UDP-N-acetylmuramate => ADP + H+ + phosphate + UDP-N-acetylmuramoyl-L-alanine  (cytoplasm)
   Genes: AYS35_RS04950 or WP_000897551.1

21. UDP-N-acetylmuramoyl-L-alanyl-D-glutamate synthetase (UAMAGS), EC 6.3.2.9
   ATP + D-Glutamate + UDP-N-acetylmuramoyl-L-alanine => ADP + H+ + phosphate + UDP-N-acetylmuramoyl-L-alanyl-D-glutamate  (cytoplasm)
   Genes: WP_000703482.1 or AYS35_RS04440

22. UDP-N-acetylmuramoyl-L-alanyl-D-glutamate:L-lysine ligase (AMAGLL)
   ATP + L-lysine + UDP-N-acetylmuramoyl-L-alanyl-D-glutamate <=> ADP + H+ + phosphate + UDP-N-acetylmuramoyl-L-alanyl-alpha-D-glutamyl-L-lysine  (cytoplasm)
   Genes: AYS35_RS02415 or WP_000816515.1

23. UDP-N-acetylmuramoyl-L-alanyl-D-glutamyl-meso-2,6-diaminopimelate synthetase (UAAGDS), EC 6.3.2.13
   meso-2,6-Diaminoheptanedioate + ATP + UDP-N-acetylmuramoyl-L-alanyl-D-glutamate => ADP + H+ + phosphate + UDP-N-acetylmuramoyl-L-alanyl-D-gamma-glutamyl-meso-2,6-diaminopimelate  (cytoplasm)
   Genes: AYS35_RS07800

24. UDP-N-acetylmuramoyl-L-alanyl-D-glutamyl-meso-2,6-diaminopimeloyl-D-alanyl-D-alanine synthetase (UGMDDS), EC 6.3.2.15
   D-Alanyl-D-alanine + ATP + UDP-N-acetylmuramoyl-L-alanyl-D-gamma-glutamyl-meso-2,6-diaminopimelate => ADP + H+ + phosphate + UDP-N-acetylmuramoyl-L-alanyl-D-glutamyl-meso-2,6-diaminopimeloyl-D-alanyl-D-alanine  (cytoplasm)

25. phospho-N-acetylmuramoyl-pentapeptide-transferase (meso-2,6-diaminopimelate) (PAPPT3), EC 2.7.8.13
   Undecaprenyl phosphate + UDP-N-acetylmuramoyl-L-alanyl-D-glutamyl-meso-2,6-diaminopimeloyl-D-alanyl-D-alanine => Undecaprenyl-diphospho-N-acetylmuramoyl-L-alanyl-D-glutamyl-meso-2,6-diaminopimeloyl-D-alanyl-D-alanine + UMP  (cytoplasm)
   Genes: AYS35_RS04435 or WP_000967096.1

26. UDP-N-acetylglucosamine-N-acetylmuramyl-(pentapeptide)pyrophosphoryl-undecaprenol N-acetylglucosamine transferase (UAGPT3), EC 2.4.1.227
   UDP-N-acetyl-alpha-D-glucosamine(2-) + Undecaprenyl-diphospho-N-acetylmuramoyl-L-alanyl-D-glutamyl-meso-2,6-diaminopimeloyl-D-alanyl-D-alanine => H+ + Undecaprenyl-diphospho-N-acetylmuramoyl-(N-acetylglucosamine)-L-ala-D-glu-meso-2,6-diaminopimeloyl-D-ala-D-ala + UDP  (cytoplasm)
   Genes: AYS35_RS00680 or WP_000666672.1

27. glutamine synthetase (uaagmda) (GLNSP3), EC 6.3.1.2
   ATP + Ammonium + Undecaprenyl-diphospho-N-acetylmuramoyl-(N-acetylglucosamine)-L-ala-D-glu-meso-2,6-diaminopimeloyl-D-ala-D-ala => ADP + H+ + phosphate + Undecaprenyl-diphospho-N-acetylmuramoyl-(N-acetylglucosamine)-L-alanyl-D-glutaminyl-meso-2,6-diaminopimeloyl-D-alanyl-D-alanine  (cytoplasm)
   Genes: AYS35_RS04525

28. Peptidoglycan subunit synthesis (PEPGLY)
   Peptidoglycan polymer (n-1 subunits) + H+ + Undecaprenyl-diphospho-N-acetylmuramoyl-(N-acetylglucosamine)-L-ala-D-glu-meso-2,6-diaminopimeloyl-D-ala-D-ala => Peptidoglycan polymer (n subunits) + CO2 + Undecaprenyl diphosphate  (cytoplasm)
   Genes: AYS35_RS04815

29. undecaprenyl-diphosphatase (UDCPDP), EC 3.6.1.27
   H2O + Undecaprenyl diphosphate => H+ + phosphate + Undecaprenyl phosphate  (cytoplasm)

30. UDP-N-acetylglucosamine:undecaprenylphosphate N-acetylglucosamine -1-phosphate transferase (ACGAMT), EC 2.7.8.33
   UDP-N-acetyl-alpha-D-glucosamine(2-) + Undecaprenyl phosphate => UMP + Undecaprenyl diphospho N-acetyl-glucosamine  (cytoplasm)
   Genes: AYS35_RS05670

31. phospho-N-acetylmuramoyl-pentapeptide-transferase (gamma-glutamate) (PAPPT2), EC 2.7.8.13
   UDP-N-acetylmuramoyl-L-alanyl-gamma-D-glutamyl-L-lysyl-D-alanyl-D-alanine + Undecaprenyl phosphate => Undecaprenyl-diphospho-N-acetylmuramoyl-L-alanyl-gamma-D-glutamyl-L-lysyl-D-alanyl-D-alanine + UMP  (cytoplasm)
   Genes: AYS35_RS04435 or WP_000967096.1

32. UDP-N-acetylglucosamine-N-acetylmuramyl-(pentapeptide)pyrophosphoryl-undecaprenol N-acetylglucosamine transferase (UAGPT2), EC 2.4.1.227
   Undecaprenyl-diphospho-N-acetylmuramoyl-L-alanyl-gamma-D-glutamyl-L-lysyl-D-alanyl-D-alanine + UDP-N-acetyl-alpha-D-glucosamine(2-) => H+ + Undecaprenyl-diphospho-N-acetylmuramoyl-(N-acetylglucosamine)-L-alanyl-gamma-D-glutamyl-L-lysyl-D-alanyl-D-alanine + UDP  (cytoplasm)
   Genes: AYS35_RS00680 or WP_000666672.1

33. glutamine synthetase (uaaGgla) (GLNSP2), EC 6.3.1.2
   ATP + Ammonium + Undecaprenyl-diphospho-N-acetylmuramoyl-(N-acetylglucosamine)-L-alanyl-gamma-D-glutamyl-L-lysyl-D-alanyl-D-alanine => ADP + H+ + phosphate + Undecaprenyl-diphospho-N-acetylmuramoyl-(N-acetylglucosamine)-L-alanyl-D-isoglutaminyl-L-lysyl-D-alanyl-D-alanine  (cytoplasm)
   Genes: AYS35_RS04525

34. Undecaprenyl diphosphate synthase (UDCPDPS), EC 2.5.1.31
   Farnesyl diphosphate + 8 Isopentenyl diphosphate => 8 Diphosphate + Undecaprenyl diphosphate  (cytoplasm)
   Genes: AYS35_RS06525

35. URFGTT, EC 2.1.1.-
   2-Octaprenyl-6-methoxy-1,4-benzoquinone + S-Adenosyl-L-methionine => 2-Octaprenyl-3-methyl-6-methoxy-1,4-benzoquinone + S-Adenosyl-L-homocysteine + H+  (cytoplasm)
   Genes: 992030.3.1637_13.peg

Genes: AYS35_RS05670, AYS35_RS02415, WP_000816515.1, WP_000967096.1, AYS35_RS04435, WP_000893825.1, AYS35_RS00455, 992030.3.420_5_4.peg, AYS35_RS04525, WP_001875920.1, AYS35_RS07880, AYS35_RS01265, AYS35_RS04815, 992030.3.1297_3.peg, 992030.3.1433_3.peg, AYS35_RS07800, AYS35_RS00680, WP_000666672.1, WP_000703482.1, AYS35_RS04440, AYS35_RS04950, WP_000897551.1, AYS35_RS07410, WP_000894455.1, AYS35_RS06525, 992030.3.1637_13.peg